One subsystem of GCA_000024945.1 (dienerlab/2026_strain_course), a genome-scale metabolic model of an organism or community that the file does not name: 12 reactions and 1 gene.

- L-Tyrosine + 4-methylthio 2-oxobutyrate <-> L-Methionine + p-hydroxyphenylpyruvate in the cytosol. methionine aminotransferase (EC 2.6.1.1, 2.6.1.57, 2.6.1.5, 2.6.1.27), encoded by CP001820_1_133.
- L-Glutamate + 4-methylthio 2-oxobutyrate <-> 2-Oxoglutarate + L-Methionine in the cytosol. 2-keto-4-methylthiobutyrate transamination (EC 2.6.1.1, 2.6.1.57, 2.6.1.27), encoded by CP001820_1_133.
- 2-Oxoglutarate + L-Aspartate <-> L-Glutamate + Oxaloacetate in the cytosol. L-Aspartate:2-oxoglutarate aminotransferase (EC 2.6.1.1, 2.6.1.57, 2.6.1.27), encoded by CP001820_1_133.
- 2-Oxoglutarate + L-Tryptophan <-> L-Glutamate + Indolepyruvate in the cytosol. L-Tryptophan:2-oxoglutarate aminotransferase (EC 2.6.1.1, 2.6.1.57, 2.6.1.27), encoded by CP001820_1_133.
- 2-Oxoglutarate + L-Phenylalanine <-> L-Glutamate + Phenylpyruvate in the cytosol. L-Phenylalanine:2-oxoglutarate aminotransferase (EC 2.6.1.1, 2.6.1.57, 2.6.1.27), encoded by CP001820_1_133.
- 2-Oxoglutarate + L-Tyrosine <-> L-Glutamate + p-hydroxyphenylpyruvate in the cytosol. L-Tyrosine:2-oxoglutarate aminotransferase (EC 2.6.1.1, 2.6.1.57, 2.6.1.27), encoded by CP001820_1_133.
- 2-Oxoglutarate + L-Cysteine <-> L-Glutamate + Mercaptopyruvate in the cytosol. L-Cysteine:2-oxoglutarate aminotransferase (EC 2.6.1.1, 2.6.1.57, 2.6.1.27), encoded by CP001820_1_133.
- 2-Oxoglutarate + L-Cysteate <-> L-Glutamate + 3-Sulfopyruvate in the cytosol. L-Cysteate:2-oxoglutarate aminotransferase (EC 2.6.1.1, 2.6.1.57, 2.6.1.27), encoded by CP001820_1_133.
- 2-Oxoglutarate + 3-Sulfinoalanine <-> L-Glutamate + 3-Sulfinopyruvate in the cytosol. 3-Sulfino-L-alanine:2-oxoglutarate aminotransferase (EC 2.6.1.1, 2.6.1.57, 2.6.1.27), encoded by CP001820_1_133.
- 2-Oxoglutarate + 5-Hydroxy-L-tryptophan <-> L-Glutamate + 5-Hydroxyindolepyruvate in the cytosol. 5-Hydroxy-L-tryptophan:2-oxoglutarate aminotransferase (EC 2.6.1.1, 2.6.1.57, 2.6.1.27), encoded by CP001820_1_133.
- 2-Oxoglutarate + (2S,4R)-2-amino-4-hydroxypentanedioate <-> L-Glutamate + (2R)-2-hydroxy-4-oxopentanedioate in the cytosol. L-erythro-4-Hydroxyglutamate:2-oxoglutarate aminotransferase (EC 2.6.1.1, 2.6.1.57, 2.6.1.27), encoded by CP001820_1_133.
- Oxaloacetate + Pretyrosine <-> L-Aspartate + Prephenate in the cytosol. L-arogenate:2-oxoglutarate aminotransferase (EC 2.6.1.1, 2.6.1.57, 2.6.1.27), encoded by CP001820_1_133.

Subsystem: L-tyrosine degradation I